Model Exported from COBRA Toolbox (emilpaulitz/PCM): Lysine biosynthesis
Organism: an organism or community that the file does not name
26 reactions and 8 genes.

1. ATP:L-aspartate 4-phosphotransferase (R00480_EXP_1), EC 2.7.2.4
   Adenosine 5-triphosphate + Aspartate + 69.1767 prot_G00034 => Adenosine 5-diphosphate + Aspartyl-4-phosphate  (chloroplast)
   Genes: ATIshikawa_1G38020
   Rhea 23776, 23777; KEGG R00480; MetaNetX MNXR96085

2. L-Aspartate-4-semialdehyde:NADP+ oxidoreductase (phosphorylating) (reversible) (R02291_REV), EC 1.2.1.11
   NADPH + H+, proton + Aspartyl-4-phosphate + 0.44695 prot_standard => NADP+ + Orthophosphate + Aspartate 4-semialdehyde  (chloroplast)
   Rhea 24284, 24285; KEGG R02291; MetaNetX MNXR96039

3. L-Homoserine:NAD+ oxidoreductase (reversible) (R01773_REV_EXP_1), EC 1.1.1.3
   NADH + H+, proton + Aspartate 4-semialdehyde + 0.155842 prot_G00034 => Homoserine + NAD+  (chloroplast)
   Genes: ATIshikawa_1G38020
   Rhea 15757, 15758; KEGG R01773; MetaNetX MNXR100735

4. L-Homoserine:NAD+ oxidoreductase (R01773_EXP_1), EC 1.1.1.3
   Homoserine + NAD+ + 0.155842 prot_G00034 => NADH + H+, proton + Aspartate 4-semialdehyde  (chloroplast)
   Genes: ATIshikawa_1G38020
   Rhea 15757, 15758; KEGG R01773; MetaNetX MNXR100735

5. L-Homoserine:NAD+ oxidoreductase (reversible) (R01773_REV_EXP_2), EC 1.1.1.3
   NADH + H+, proton + Aspartate 4-semialdehyde + 0.157261 prot_G00936 => Homoserine + NAD+  (chloroplast)
   Genes: ATIshikawa_4G27230
   Rhea 15757, 15758; KEGG R01773; MetaNetX MNXR100735

6. L-Homoserine:NAD+ oxidoreductase (R01773_EXP_2), EC 1.1.1.3
   Homoserine + NAD+ + 0.157261 prot_G00936 => NADH + H+, proton + Aspartate 4-semialdehyde  (chloroplast)
   Genes: ATIshikawa_4G27230
   Rhea 15757, 15758; KEGG R01773; MetaNetX MNXR100735

7. L-homoserine:NADP+ oxidoreductase (reversible) (R01775_REV_EXP_1), EC 1.1.1.3
   NADPH + H+, proton + Aspartate 4-semialdehyde + 0.155842 prot_G00034 => NADP+ + Homoserine  (chloroplast)
   Genes: ATIshikawa_1G38020
   Rhea 15761, 15762; KEGG R01775; MetaNetX MNXR100734

8. L-homoserine:NADP+ oxidoreductase (R01775_EXP_1), EC 1.1.1.3
   NADP+ + Homoserine + 0.155842 prot_G00034 => NADPH + H+, proton + Aspartate 4-semialdehyde  (chloroplast)
   Genes: ATIshikawa_1G38020
   Rhea 15761, 15762; KEGG R01775; MetaNetX MNXR100734

9. L-homoserine:NADP+ oxidoreductase (reversible) (R01775_REV_EXP_2), EC 1.1.1.3
   NADPH + H+, proton + Aspartate 4-semialdehyde + 0.157261 prot_G00936 => NADP+ + Homoserine  (chloroplast)
   Genes: ATIshikawa_4G27230
   Rhea 15761, 15762; KEGG R01775; MetaNetX MNXR100734

10. L-homoserine:NADP+ oxidoreductase (R01775_EXP_2), EC 1.1.1.3
   NADP+ + Homoserine + 0.157261 prot_G00936 => NADPH + H+, proton + Aspartate 4-semialdehyde  (chloroplast)
   Genes: ATIshikawa_4G27230
   Rhea 15761, 15762; KEGG R01775; MetaNetX MNXR100734

11. 2,3,4,5-tetrahydrodipicolinate:NAD+ 4-oxidoreductase (reversible) (R04198_REV_EXP_1), EC 1.17.1.8
   NADH + H+, proton + (2S,4S)-4-Hydroxy-2,3,4,5-tetrahydrodipicolinate + 0.413333 prot_G00581 => H2O, water + 2,3,4,5-Tetrahydrodipicolinate + NAD+  (chloroplast)
   Genes: ATIshikawa_2G43230
   Rhea 35323, 35324; KEGG R04198; MetaNetX MNXR108727

12. 2,3,4,5-tetrahydrodipicolinate:NAD+ 4-oxidoreductase (R04198_EXP_1), EC 1.17.1.8
   H2O, water + 2,3,4,5-Tetrahydrodipicolinate + NAD+ + 0.413333 prot_G00581 => NADH + H+, proton + (2S,4S)-4-Hydroxy-2,3,4,5-tetrahydrodipicolinate  (chloroplast)
   Genes: ATIshikawa_2G43230
   Rhea 35323, 35324; KEGG R04198; MetaNetX MNXR108727

13. 2,3,4,5-tetrahydrodipicolinate:NAD+ 4-oxidoreductase (reversible) (R04198_REV_EXP_2), EC 1.17.1.8
   NADH + H+, proton + (2S,4S)-4-Hydroxy-2,3,4,5-tetrahydrodipicolinate + 0.415926 prot_G00639 => H2O, water + 2,3,4,5-Tetrahydrodipicolinate + NAD+  (chloroplast)
   Genes: ATIshikawa_3G54830
   Rhea 35323, 35324; KEGG R04198; MetaNetX MNXR108727

14. 2,3,4,5-tetrahydrodipicolinate:NAD+ 4-oxidoreductase (R04198_EXP_2), EC 1.17.1.8
   H2O, water + 2,3,4,5-Tetrahydrodipicolinate + NAD+ + 0.415926 prot_G00639 => NADH + H+, proton + (2S,4S)-4-Hydroxy-2,3,4,5-tetrahydrodipicolinate  (chloroplast)
   Genes: ATIshikawa_3G54830
   Rhea 35323, 35324; KEGG R04198; MetaNetX MNXR108727

15. 2,3,4,5-tetrahydrodipicolinate:NADP+ 4-oxidoreductase (reversible) (R04199_REV_EXP_1), EC 1.17.1.8
   NADPH + H+, proton + (2S,4S)-4-Hydroxy-2,3,4,5-tetrahydrodipicolinate + 0.413333 prot_G00581 => H2O, water + NADP+ + 2,3,4,5-Tetrahydrodipicolinate  (chloroplast)
   Genes: ATIshikawa_2G43230
   Rhea 35331, 35332; KEGG R04199; MetaNetX MNXR148597

16. 2,3,4,5-tetrahydrodipicolinate:NADP+ 4-oxidoreductase (R04199_EXP_1), EC 1.17.1.8
   H2O, water + NADP+ + 2,3,4,5-Tetrahydrodipicolinate + 0.413333 prot_G00581 => NADPH + H+, proton + (2S,4S)-4-Hydroxy-2,3,4,5-tetrahydrodipicolinate  (chloroplast)
   Genes: ATIshikawa_2G43230
   Rhea 35331, 35332; KEGG R04199; MetaNetX MNXR148597

17. 2,3,4,5-tetrahydrodipicolinate:NADP+ 4-oxidoreductase (reversible) (R04199_REV_EXP_2), EC 1.17.1.8
   NADPH + H+, proton + (2S,4S)-4-Hydroxy-2,3,4,5-tetrahydrodipicolinate + 0.415926 prot_G00639 => H2O, water + NADP+ + 2,3,4,5-Tetrahydrodipicolinate  (chloroplast)
   Genes: ATIshikawa_3G54830
   Rhea 35331, 35332; KEGG R04199; MetaNetX MNXR148597

18. 2,3,4,5-tetrahydrodipicolinate:NADP+ 4-oxidoreductase (R04199_EXP_2), EC 1.17.1.8
   H2O, water + NADP+ + 2,3,4,5-Tetrahydrodipicolinate + 0.415926 prot_G00639 => NADPH + H+, proton + (2S,4S)-4-Hydroxy-2,3,4,5-tetrahydrodipicolinate  (chloroplast)
   Genes: ATIshikawa_3G54830
   Rhea 35331, 35332; KEGG R04199; MetaNetX MNXR148597

19. LL-2,6-diaminoheptanedioate:2-oxoglutarate aminotransferase (reversible) (R07613_REV), EC 2.6.1.83
   H2O, water + Glutamate + H+, proton + 2,3,4,5-Tetrahydrodipicolinate + 0.614898 prot_G01084 => alpha-Ketoglutarate, 2-Oxoglutarate + Diaminopimelate  (chloroplast)
   Genes: ATIshikawa_4G41180
   Rhea 23988, 23989; KEGG R07613; MetaNetX MNXR97144

20. LL-2,6-diaminoheptanedioate:2-oxoglutarate aminotransferase (R07613), EC 2.6.1.83
   alpha-Ketoglutarate, 2-Oxoglutarate + Diaminopimelate + 0.614898 prot_G01084 => H2O, water + Glutamate + H+, proton + 2,3,4,5-Tetrahydrodipicolinate  (chloroplast)
   Genes: ATIshikawa_4G41180
   Rhea 23988, 23989; KEGG R07613; MetaNetX MNXR97144

21. LL-2,6-Diaminoheptanedioate 2-epimerase (R02735), EC 5.1.1.7
   Diaminopimelate + 0.070395 prot_G00726 => meso-Diaminopimelate  (chloroplast)
   Genes: ATIshikawa_3G48860
   Rhea 15393, 15394; KEGG R02735; MetaNetX MNXR97143

22. LL-2,6-Diaminoheptanedioate 2-epimerase (reversible) (R02735_REV), EC 5.1.1.7
   meso-Diaminopimelate + 0.070395 prot_G00726 => Diaminopimelate  (chloroplast)
   Genes: ATIshikawa_3G48860
   Rhea 15393, 15394; KEGG R02735; MetaNetX MNXR97143

23. L-Aspartate-4-semialdehyde:NADP+ oxidoreductase (phosphorylating) (R02291), EC 1.2.1.11
   NADP+ + Orthophosphate + Aspartate 4-semialdehyde + 0.44695 prot_standard => NADPH + H+, proton + Aspartyl-4-phosphate  (chloroplast)
   Rhea 24284, 24285; KEGG R02291; MetaNetX MNXR96039

24. ATP:L-aspartate 4-phosphotransferase (R00480_EXP_2), EC 2.7.2.4
   Adenosine 5-triphosphate + Aspartate + 42.631 prot_G00641 => Adenosine 5-diphosphate + Aspartyl-4-phosphate  (chloroplast)
   Genes: ATIshikawa_3G11090
   Rhea 23776, 23777; KEGG R00480; MetaNetX MNXR96085

25. ATP:L-aspartate 4-phosphotransferase (R00480_EXP_3), EC 2.7.2.4
   Adenosine 5-triphosphate + Aspartate + 69.8065 prot_G00936 => Adenosine 5-diphosphate + Aspartyl-4-phosphate  (chloroplast)
   Genes: ATIshikawa_4G27230
   Rhea 23776, 23777; KEGG R00480; MetaNetX MNXR96085

26. ATP:L-aspartate 4-phosphotransferase (R00480_EXP_4), EC 2.7.2.4
   Adenosine 5-triphosphate + Aspartate + 43.3834 prot_G01502 => Adenosine 5-diphosphate + Aspartyl-4-phosphate  (chloroplast)
   Genes: ATIshikawa_5G21040
   Rhea 23776, 23777; KEGG R00480; MetaNetX MNXR96085

Genes: ATIshikawa_1G38020, ATIshikawa_3G11090, ATIshikawa_4G27230, ATIshikawa_5G21040, ATIshikawa_3G48860, ATIshikawa_2G43230, ATIshikawa_3G54830, ATIshikawa_4G41180